Bile acid metabolism in Escherichia coli KTE146
Subsystem of AGORA2 Escherichia coli KTE146, a genome-scale metabolic model of Escherichia coli KTE146, version 2.01. It holds 6 reactions and 2 genes.

reaction | equation | compartment | EC | gene rule | PMID
7-alpha-hydroxysteroid dehydrogenase | Cholate + NAD+ <-> 3alpha,12alpha-Dihydroxy-7-oxo-5beta-cholanate + H+ + NADH | cytosol | - | - | -
7-alpha hydroxysteroid dehydrogenase, NAD+ dependent, cholate specific, periplasmatic | Cholate [periplasm] + NAD+ [cytosol] <-> 3alpha,12alpha-Dihydroxy-7-oxo-5beta-cholanate [periplasm] + H+ [cytosol] + NADH [cytosol] | several | - | - | -
7-alpha hydroxysteroid dehydrogenase, NAD+ dependent, chenodeoxycholate specific, periplasmatic | chenodeoxycholate [periplasm] + NAD+ [cytosol] <-> 7-Dehydrochenodeoxycholate [periplasm] + H+ [cytosol] + NADH [cytosol] | several | - | - | -
Glycodeoxycholate hydrolysis by bile salt hydrolase (EC 3.5.1.24), periplasmatic | Glycodeoxycholic Acid + H2O -> deoxycholic acid + Glycine + H+ | periplasm | - | - | -
rxn03289 | 3alpha,7alpha,12alpha,24-Tetrahydroxy-5beta-cholestanoyl-CoA + NAD+ <-> 3alpha,7alpha,12alpha-trihydroxy-24-oxo-5beta-cholestan-26-oyl-CoA(4-) + H+ + NADH | cytosol | - | A311_RS00660 or A311_RS09325 | -
Taurodeoxycholate hydrolysis by bile salt hydrolase (EC 3.5.1.24), periplasmatic | H2O + Taurodeoxycholic acid -> deoxycholic acid + Taurine | periplasm | - | - | -

Genes: A311_RS00660, A311_RS09325